Riboflavin metabolism in an organism or community that the file does not name
Subsystem of iAN1128_sucrose (SBGlab/PROMICON), a genome-scale metabolic model of an organism or community that the file does not name. It holds 9 reactions and 7 genes.
The model file names no subsystems; reactions are grouped by the subsystem or pathway that their identifiers have in BiGG, VMH, KEGG or MetaCyc, so a group may be only a fragment of its pathway.

1. GTP 7,8-8,9-dihydrolase (pyrophosphate-forming) (R00425)
   GTP + 3 H2O => Diphosphate + Formate + 2,5-Diamino-6-(5'-phosphoribosylamino)-4-pyrimidineone + H  (cytosol)
   Genes: RPA1093

2. 2,5-Diamino-6-hydroxy-4-(5-phosphoribosylamino)-pyrimidine (R03459)
   2,5-Diamino-6-(5'-phosphoribosylamino)-4-pyrimidineone + H2O => 5-Amino-6-(5'-phosphoribosylamino)uracil + NH3  (cytosol)
   Genes: RPA2726

3. 5-amino-6-(5-phosphoribitylamino)uracilNADP+ 1-oxidoreductase (R03458)
   NADP + 5-Amino-6-(5'-phosphoribitylamino)uracil <=> NADPH + 5-Amino-6-(5'-phosphoribosylamino)uracil + H  (cytosol)
   Genes: RPA2726

4. 3,4-Dihydroxy-2-butanone 4-phosphate synthase (R07281)
   D-Ribulose5-phosphate => Formate + 3,4-Dihydroxy-2-butanone4-phosphate  (cytosol)
   Genes: RPA1093

5. 6,7-Dimethyl-8-(1-D-ribityl)lumazine6,7-dimethyl-8-(1-D-ribityl) (R04457)
   5-Amino-6-(1-D-ribitylamino)uracil + 3,4-Dihydroxy-2-butanone4-phosphate <=> 6,7-Dimethyl-8-(1-D-ribityl)lumazine + 2 H2O + H + Orthophosphate  (cytosol)
   Genes: RPA2728 or RPA4363

6. 6,7-Dimethyl-8-(1-D-ribityl)lumazine6,7-dimethyl-8-(1-D-ribityl) (R00066)
   2 6,7-Dimethyl-8-(1-D-ribityl)lumazine => Riboflavin + 5-Amino-6-(1-D-ribitylamino)uracil  (cytosol)
   Genes: RPA2727

7. ATPriboflavin 5-phosphotransferase (R00549)
   ATP + Riboflavin => ADP + FMN + H  (cytosol)
   Genes: RPA4379

8. ATPFMN adenylyltransferase (R00161)
   ATP + FMN + H => Diphosphate + FAD  (cytosol)
   Genes: RPA4379

9. pyrimidine phosphatase (R07280)
   5-Amino-6-(5'-phosphoribitylamino)uracil + H2O => 5-Amino-6-(1-D-ribitylamino)uracil + Orthophosphate  (cytosol)
   Genes: gapfilled

Genes: RPA1093, RPA2727, RPA2726, RPA2728, RPA4363, RPA4379, gapfilled